AGORA2 Actinobacillus pleuropneumoniae serovar 2 str 4226: Nucleotide sugar metabolism
Organism: Actinobacillus pleuropneumoniae serovar 2 str 4226
7 reactions and 14 genes.

reaction | equation | compartment | EC | gene rule | PMID
GTP:alpha-D-glucose-1-phosphate guanylyltransferase | D-Glucose 1-phosphate + GTP + proton => GDP-glucose + Diphosphate | cytosol | - | WP_005618701.1 or APP2_RS01185 | -
CDP-3,6-dideoxy-D-glucose 2-epimerase | CDP-3,6-dideoxy-D-glucose <=> CDP-3,6-dideoxy-D-mannose | cytosol | - | WP_005602243.1 or APP2_RS06430 | -
ADP:glucose-1-phosphate adenylyltransferase | ADP + D-Glucose 1-phosphate + proton <=> ADP alpha-D-glucoside(2-) + hydrogenphosphate | cytosol | - | WP_005602711.1 | -
Glucose-1-Phosphate Thymidylyltransferase | dTTP + D-Glucose 1-phosphate + proton => dTDP-glucose(2-) + Diphosphate | cytosol | 2.7.7.24 | WP_005602118.1 or APP2_RS04140 | -
DTDPglucose 4, 6-Dehydratase | dTDP-glucose(2-) => dTDP-4-dehydro-6-deoxy-alpha-D-glucose(2-) + Water | cytosol | 4.2.1.46 | WP_005602116.1 or APP2_RS04135 or APP2_RS09415 | -
ADP:D-ribose-5-phosphate adenylyltransferase | ADP + proton + alpha-D-Ribose 5-phosphate <=> ADPribose + hydrogenphosphate | cytosol | - | WP_005602292.1 or APP2_RS09390 | -
ATP:D-ribose-5-phosphate 1-phosphotransferase | ATP + alpha-D-Ribose 5-phosphate <=> ADP + proton + D-Ribose 1,5-bisphosphate | cytosol | - | DRF63_RS03370 [WP_005596891.1] or APP2_RS10700 | -